Cardiolipin Biosynthesis CL(16:1(9Z)/22:5(7Z,10Z,13Z,16Z,19Z)/14:0/22:6(4Z,7Z,10Z,13Z,16Z,19Z)) (SMP0288892)

Organism: Mus musculus
Category: Metabolite Pathway / Metabolic

Description:
Cardiolipin (CL) is an important component of the inner mitochondrial membrane where it constitutes about 20% of the total lipid composition. It is essential for the optimal function of numerous enzymes that are involved in mitochondrial energy metabolism (Wikipedia). Cardiolipin biosynthesis occurs mainly in the mitochondria, but there also exists an alternative synthesis route for CDP-diacylglycerol that takes place in the endoplasmic reticulum. This second route may supplement this pathway. All membrane-localized enzymes are coloured dark green in the image. First, dihydroxyacetone phosphate (or glycerone phosphate) from glycolysis is used by the cytosolic enzyme glycerol-3-phosphate dehydrogenase [NAD(+)] to synthesize sn-glycerol 3-phosphate. Second, the mitochondrial outer membrane enzyme glycerol-3-phosphate acyltransferase esterifies an acyl-group to the sn-1 position of sn-glycerol 3-phosphate to form 1-acyl-sn-glycerol 3-phosphate (lysophosphatidic acid or LPA). Third, the enzyme 1-acyl-sn-glycerol-3-phosphate acyltransferase converts LPA into phosphatidic acid (PA or 1,2-diacyl-sn-glycerol 3-phosphate) by esterifying an acyl-group to the sn-2 position of the glycerol backbone. PA is then transferred to the inner mitochondrial membrane to continue cardiolipin synthesis. Fourth, magnesium-dependent phosphatidate cytidylyltransferase catalyzes the conversion of PA into CDP-diacylglycerol. Fifth, CDP-diacylglycerol--glycerol-3-phosphate 3-phosphatidyltransferase synthesizes phosphatidylglycerophosphate (PGP). Sixth, phosphatidylglycerophosphatase and protein-tyrosine phosphatase dephosphorylates PGP to form phosphatidylglycerol (PG). Last, cardiolipin synthase catalyzes the synthesis of cardiolipin by transferring a phosphatidyl group from a second CDP-diacylglycerol to PG. It requires a divalent metal cation cofactor.

Proteins:
Glycerol-3-phosphate dehydrogenase [NAD(+)], cytoplasmic (Gpd1, P13707); Glycerol-3-phosphate dehydrogenase [NAD(+)], cytoplasmic (Gpd1, Q5DTS5); 1-Acyl-sn-glycerol-3-phosphate acyltransferase epsilon (Agpat5, Q9D1E8); 1-acyl-sn-glycerol-3-phosphate acyltransferase epsilon (Agpat5, Q8CGN6); Phosphatidate cytidylyltransferase 2 (Cds2, Q99L43); Phosphatidate cytidylyltransferase 2 (Cds2, Q6NSU1); CDP-diacylglycerol--glycerol-3-phosphate 3-phosphatidyltransferase, mitochondrial (Pgs1, Q8BHF7); CDP-diacylglycerol--glycerol-3-phosphate 3-phosphatidyltransferase, mitochondrial (Pgs1, Q8R4R7); Phosphatidylglycerophosphatase and protein-tyrosine phosphatase 1 (Ptpmt1, Q66GT5); Phosphatidylglycerophosphatase and protein-tyrosine phosphatase 1 (Ptpmt1, Q9D622); Glycerol-3-phosphate acyltransferase; Cardiolipin synthase

Genes in the diagram:
Gpam, Crls1

Metabolites:
CDP-DG(16:1(9Z)/22:5(7Z,10Z,13Z,16Z,19Z)); Clupanodonoyl-CoA; Coenzyme A; Cytidine monophosphate; Cytidine triphosphate; Dihydroxyacetone phosphate; Glycerol 3-phosphate; Hydrogen Ion; LysoPA(16:1(9Z)/0:0); NAD; NADH; PA(16:1(9Z)/22:5(7Z,10Z,13Z,16Z,19Z)); PG(16:0/16:0); PGP(16:1(9Z)/22:5(7Z,10Z,13Z,16Z,19Z)); Phosphate; Pyrophosphate; Water

Reactions among these elements:
1. Dihydroxyacetone phosphate + NADH => Glycerol 3-phosphate + NAD; catalyst: Glycerol-3-phosphate dehydrogenase [NAD(+)], cytoplasmic (Gpd1)
2. LysoPA(16:1(9Z)/0:0) + Clupanodonoyl-CoA => PA(16:1(9Z)/22:5(7Z,10Z,13Z,16Z,19Z)) + Coenzyme A; catalyst: 1-Acyl-sn-glycerol-3-phosphate acyltransferase epsilon (Agpat5)
3. Cytidine triphosphate + PA(16:1(9Z)/22:5(7Z,10Z,13Z,16Z,19Z)) => Pyrophosphate + CDP-DG(16:1(9Z)/22:5(7Z,10Z,13Z,16Z,19Z)); catalyst: Phosphatidate cytidylyltransferase 2 (Cds2)
4. CDP-DG(16:1(9Z)/22:5(7Z,10Z,13Z,16Z,19Z)) + Glycerol 3-phosphate => PGP(16:1(9Z)/22:5(7Z,10Z,13Z,16Z,19Z)) + Cytidine monophosphate; catalyst: CDP-diacylglycerol--glycerol-3-phosphate 3-phosphatidyltransferase, mitochondrial (Pgs1)

References:
PMID 3027100, PMID 3755721, PMID 3015943, PMID 1721057, PMID 16682971, PMID 16141072